Pathway: Biosynthesis of nucleotide sugars - Croceimicrobium hydrocarbonivorans
KEGG pathway chyd01250
Organism: Croceimicrobium hydrocarbonivorans (Prokaryotes > Bacteria > Bacteroidota > Croceimicrobium)
The steps and any description are KEGG's general ones. This genome's genes are matched to them by orthology.
Class: Pathway map

[UDP-ManNAc3NAcA biosynthesis, UDP-GlcNAc => UDP-ManNAc3NAcA (module M01035, complete in this genome)]
Step 1: UDP-N-acetyl-alpha-D-glucosamine => UDP-N-acetyl-2-amino-2-deoxy-D-glucuronate. UDP-N-acetyl-alpha-D-glucosamine + 2 NAD+ + H2O <=> UDP-N-acetyl-2-amino-2-deoxy-D-glucuronate + 2 NADH + 2 H+ (R00421, EC 1.1.1.136). Catalysed by UDP-N-acetyl-D-glucosamine/UDP-N-acetyl-D-galactosamine dehydrogenase: H4K34_02675.
Step 2: UDP-N-acetyl-2-amino-2-deoxy-D-glucuronate => UDP-2-acetamido-2-deoxy-alpha-D-ribo-hex-3-uluronate. UDP-N-acetyl-2-amino-2-deoxy-D-glucuronate + NAD+ <=> UDP-2-acetamido-2-deoxy-alpha-D-ribo-hex-3-uluronate + NADH + H+ (R10140, EC 1.1.1.335). Catalysed by UDP-N-acetyl-2-amino-2-deoxyglucuronate dehydrogenase: H4K34_02510.
Step 3: UDP-2-acetamido-2-deoxy-alpha-D-ribo-hex-3-uluronate => UDP-2-acetamido-3-amino-2,3-dideoxy-alpha-D-glucuronate. UDP-2-acetamido-2-deoxy-alpha-D-ribo-hex-3-uluronate + L-Glutamate <=> UDP-2-acetamido-3-amino-2,3-dideoxy-alpha-D-glucuronate + 2-Oxoglutarate (R10141, EC 2.6.1.98). Catalysed by UDP-2-acetamido-2-deoxy-ribo-hexuluronate aminotransferase: H4K34_12010.
Step 4: UDP-2-acetamido-3-amino-2,3-dideoxy-alpha-D-glucuronate => UDP-2,3-diacetamido-2,3-dideoxy-alpha-D-glucuronate. Acetyl-CoA + UDP-2-acetamido-3-amino-2,3-dideoxy-alpha-D-glucuronate <=> CoA + UDP-2,3-diacetamido-2,3-dideoxy-alpha-D-glucuronate (R10100, EC 2.3.1.201). Catalysed by UDP-2-acetamido-3-amino-2,3-dideoxy-glucuronate N-acetyltransferase: H4K34_02505, H4K34_02645.
Step 5: UDP-2,3-diacetamido-2,3-dideoxy-alpha-D-glucuronate <=> UDP-2,3-diacetamido-2,3-dideoxy-alpha-D-mannuronate (R09600, EC 5.1.3.23). Catalysed by UDP-GlcNAc3NAcA epimerase: wecB (H4K34_02735).

[CMP-KDO biosynthesis, ribulose-5P => CMP-KDO (module M00063, complete in this genome)]
Step 1: D-Ribulose 5-phosphate => D-Arabinose 5-phosphate. D-Arabinose 5-phosphate <=> D-Ribulose 5-phosphate (R01530, EC 5.3.1.13). Catalysed by arabinose-5-phosphate isomerase: H4K34_17020.
Step 2: D-Arabinose 5-phosphate => 3-Deoxy-D-manno-octulosonate 8-phosphate. 3-Deoxy-D-manno-octulosonate 8-phosphate + Orthophosphate <=> Phosphoenolpyruvate + D-Arabinose 5-phosphate + H2O (R03254, EC 2.5.1.55). Catalysed by 2-dehydro-3-deoxyphosphooctonate aldolase (KDO 8-P synthase): kdsA (H4K34_17015).
Step 3: 3-Deoxy-D-manno-octulosonate 8-phosphate => 3-Deoxy-D-manno-octulosonate. 3-Deoxy-D-manno-octulosonate 8-phosphate + H2O <=> 3-Deoxy-D-manno-octulosonate + Orthophosphate (R03350, EC 3.1.3.45). Catalysed by 3-deoxy-D-manno-octulosonate 8-phosphate phosphatase (KDO 8-P phosphatase): H4K34_15795, H4K34_17010, H4K34_17470.
Step 4: 3-Deoxy-D-manno-octulosonate => CMP-3-deoxy-D-manno-octulosonate. CTP + 3-Deoxy-D-manno-octulosonate <=> Diphosphate + CMP-3-deoxy-D-manno-octulosonate (R03351, EC 2.7.7.38). Catalysed by 3-deoxy-manno-octulosonate cytidylyltransferase (CMP-KDO synthetase): kdsB (H4K34_15300).

[dTDP-L-Rha biosynthesis, Glc-1P => dTDP-L-Rha (module M00793, complete in this genome)]
Step 1: D-Glucose 1-phosphate => dTDP-glucose. dTTP + D-Glucose 1-phosphate <=> Diphosphate + dTDP-glucose (R02328, EC 2.7.7.24). Catalysed by glucose-1-phosphate thymidylyltransferase: rfbA (H4K34_02660), rfbA (H4K34_06445), H4K34_08705.
Step 2: dTDP-glucose => dTDP-4-oxo-6-deoxy-D-glucose. dTDP-glucose <=> dTDP-4-oxo-6-deoxy-D-glucose + H2O (R06513, EC 4.2.1.46). Catalysed by dTDP-glucose 4,6-dehydratase: H4K34_12020, rfbB (H4K34_12030).
Step 3: dTDP-4-oxo-6-deoxy-D-glucose <=> dTDP-4-dehydro-beta-L-rhamnose (R06514, EC 5.1.3.13). Catalysed by dTDP-4-dehydrorhamnose 3,5-epimerase: rfbC (H4K34_01930).
Step 4: dTDP-4-dehydro-beta-L-rhamnose => dTDP-L-rhamnose. dTDP-L-rhamnose + NADP+ <=> dTDP-4-dehydro-beta-L-rhamnose + NADPH + H+ (R02777, EC 1.1.1.133). Catalysed by dTDP-4-dehydrorhamnose reductase: H4K34_02770.

[UDP-GalNAcA biosynthesis, UDP-GlcNAc => UDP-GalNAcA (module M01036, complete in this genome)]
Step 1: UDP-N-acetyl-alpha-D-glucosamine => UDP-N-acetyl-2-amino-2-deoxy-D-glucuronate. Reaction R00421 (H4K34_02675), as in step 1 of module M01035.
Step 2: UDP-N-acetyl-2-amino-2-deoxy-D-glucuronate <=> UDP-N-acetyl-D-galactosaminuronic acid (R08706, EC 5.1.3.45). Catalysed by UDP-N-acetylglucosamine/UDP-N-acetyl-alpha-D-glucosaminouronate 4-epimerase: H4K34_02670.
Step 3: From the substrate of step 1: UDP-N-acetyl-alpha-D-glucosamine <=> UDP-N-acetyl-D-galactosamine (R00418, EC 5.1.3.7). Catalysed by UDP-N-acetylglucosamine/UDP-N-acetyl-alpha-D-glucosaminouronate 4-epimerase: H4K34_02670.
Step 4: UDP-N-acetyl-D-galactosamine => UDP-N-acetyl-D-galactosaminuronic acid. UDP-N-acetyl-D-galactosamine + 2 NAD+ + H2O <=> UDP-N-acetyl-D-galactosaminuronic acid + 2 NADH + 2 H+ (R06894, EC 1.1.1.-). Catalysed by UDP-N-acetyl-D-glucosamine/UDP-N-acetyl-D-galactosamine dehydrogenase: H4K34_02675.

[GDP-Man biosynthesis, Fru-6P => GDP-Man (module M01000, complete in this genome)]
Step 1: D-Fructose 6-phosphate <=> D-Mannose 6-phosphate. D-Mannose 6-phosphate <=> D-Fructose 6-phosphate (R00772, EC 5.3.1.8). Catalysed by glucose/mannose-6-phosphate isomerase: H4K34_08795.
Step 2: D-Mannose 6-phosphate <=> D-Mannose 1-phosphate (R01818, EC 5.4.2.8). Catalysed by phosphomannomutase: glmM (H4K34_02300).
Step 3: D-Mannose 1-phosphate => GDP-mannose. GTP + D-Mannose 1-phosphate <=> Diphosphate + GDP-mannose (R00885, EC 2.7.7.13). Catalysed by mannose-1-phosphate guanylyltransferase: H4K34_01045.

[GDP-L-Fuc biosynthesis, GDP-Man => GDP-L-Fuc (module M01016, complete in this genome)]
Step 1: GDP-mannose => GDP-4-dehydro-6-deoxy-D-mannose. GDP-mannose <=> GDP-4-dehydro-6-deoxy-D-mannose + H2O (R00888, EC 4.2.1.47). Catalysed by GDPmannose 4,6-dehydratase: gmd (H4K34_02590).
Step 2: GDP-4-dehydro-6-deoxy-D-mannose => GDP-L-fucose. GDP-L-fucose + NADP+ <=> GDP-4-dehydro-6-deoxy-D-mannose + NADPH + H+ (R05692, EC 1.1.1.271). Catalysed by GDP-L-fucose synthase: H4K34_02595.

[UDP-GlcA/GalA biosynthesis, UDP-Glc => UDP-GlcA => UDP-GalA (module M00999, complete in this genome)]
Step 1: UDP-glucose => UDP-glucuronate. UDP-glucose + H2O + 2 NAD+ <=> UDP-glucuronate + 2 NADH + 2 H+ (R00286, EC 1.1.1.22). Catalysed by UDPglucose 6-dehydrogenase: H4K34_12015.
Step 2: UDP-glucuronate <=> UDP-D-galacturonate (R01385, EC 5.1.3.6). Catalysed by UDP-glucuronate 4-epimerase: H4K34_02665.

[UDP-MurNAc biosynthesis, Fru-6P => UDP-MurNAc (module M00995, partly present)]
Step 1: D-Fructose 6-phosphate => D-Glucosamine 6-phosphate. L-Glutamine + D-Fructose 6-phosphate <=> L-Glutamate + D-Glucosamine 6-phosphate (R00768, EC 2.6.1.16). Catalysed by glutamine---fructose-6-phosphate transaminase (isomerizing): glmS (H4K34_09615).
Step 2: D-Glucosamine 6-phosphate => alpha-D-Glucosamine 1-phosphate. Reaction R02060. No gene is listed for this step.
Step 3: alpha-D-Glucosamine 1-phosphate => N-Acetyl-alpha-D-glucosamine 1-phosphate. Reaction R05332. No gene is listed for this step.
Step 4: N-Acetyl-alpha-D-glucosamine 1-phosphate => UDP-N-acetyl-alpha-D-glucosamine. Reaction R00416. No gene is listed for this step.
Step 5: UDP-N-acetyl-alpha-D-glucosamine => UDP-N-acetyl-3-(1-carboxyvinyl)-D-glucosamine. Phosphoenolpyruvate + UDP-N-acetyl-alpha-D-glucosamine <=> UDP-N-acetyl-3-(1-carboxyvinyl)-D-glucosamine + Orthophosphate (R00660, EC 2.5.1.7). Catalysed by UDP-N-acetylglucosamine 1-carboxyvinyltransferase: murA (H4K34_13195).
Step 6: UDP-N-acetyl-3-(1-carboxyvinyl)-D-glucosamine => UDP-N-acetylmuramate. UDP-N-acetylmuramate + NAD+ <=> UDP-N-acetyl-3-(1-carboxyvinyl)-D-glucosamine + NADH + H+ (R03191, EC 1.3.1.98). Catalysed by UDP-N-acetylmuramate dehydrogenase: murB (H4K34_15090). Alternatively: UDP-N-acetylmuramate + NADP+ <=> UDP-N-acetyl-3-(1-carboxyvinyl)-D-glucosamine + NADPH + H+ (R03192, EC 1.3.1.98). Catalysed by UDP-N-acetylmuramate dehydrogenase: murB.

[UDP-Glc biosynthesis, Glc => UDP-Glc (module M00549, partly present)]
Step 1: alpha-D-Glucose => alpha-D-Glucose 6-phosphate. ATP + alpha-D-Glucose <=> ADP + alpha-D-Glucose 6-phosphate (R01786, EC 2.7.1.2). Catalysed by glucokinase: H4K34_08225.
Step 2: alpha-D-Glucose 6-phosphate => D-Glucose 1-phosphate. D-Glucose 1-phosphate <=> alpha-D-Glucose 6-phosphate (R00959, EC 5.4.2.2). Catalysed by phosphoglucomutase: H4K34_17295.
Step 3: D-Glucose 1-phosphate => UDP-glucose. Reaction R00289. No gene is listed for this step.

[Further reactions]
1,6-Anhydro-N-acetyl-beta-muramate => N-Acetylmuramic acid 6-phosphate. ATP + 1,6-Anhydro-N-acetyl-beta-muramate + H2O <=> ADP + N-Acetylmuramic acid 6-phosphate (R12755, EC 2.7.1.170). Catalysed by anhydro-N-acetylmuramic acid kinase: H4K34_04420.
2,4-Diacetamido-2,4,6-trideoxy-D-mannopyranose => N,N'-Diacetyllegionaminate. 2,4-Diacetamido-2,4,6-trideoxy-D-mannopyranose + Phosphoenolpyruvate + H2O <=> N,N'-Diacetyllegionaminate + Orthophosphate (R10304, EC 2.5.1.101). Catalysed by N,N'-diacetyllegionaminate synthase: H4K34_10465.
UDP-glucose <=> UDP-alpha-D-galactose (R00291, EC 5.1.3.2). Catalysed by UDP-glucose 4-epimerase: galE (H4K34_12025).
alpha-D-Glucose 6-phosphate <=> D-Fructose 6-phosphate (R13199, EC 5.3.1.9). Catalysed by glucose-6-phosphate isomerase: pgi (H4K34_06260); glucose/mannose-6-phosphate isomerase: H4K34_08795.
D-Fructose => D-Fructose 6-phosphate. ATP + D-Fructose <=> ADP + D-Fructose 6-phosphate (R00760, EC 2.7.1.4). Catalysed by fructokinase: H4K34_10210.

[Modules complete in this genome]
CMP-KDO biosynthesis, ribulose-5P => CMP-KDO (M00063)
dTDP-L-Rha biosynthesis, Glc-1P => dTDP-L-Rha (M00793)
GDP-L-Fuc biosynthesis, GDP-Man => GDP-L-Fuc (M01016)
UDP-GalNAcA biosynthesis, UDP-GlcNAc => UDP-GalNAcA (M01036)
UDP-GlcA/GalA biosynthesis, UDP-Glc => UDP-GlcA => UDP-GalA (M00999)
UDP-ManNAc3NAcA biosynthesis, UDP-GlcNAc => UDP-ManNAc3NAcA (M01035)
GDP-Man biosynthesis, Fru-6P => GDP-Man (M01000)
